Path2Models BMID000000142523: Phenylalanine metabolism
Organism: Helicobacter pylori (strain F32)
6 reactions and 3 genes.
The model assigns no subsystems; reactions are grouped by the KEGG pathway of their KEGG reaction, so a group may be only a fragment of its pathway. Arrows are two-way because the pipeline did not curate directions.

1. L-Phenylalanine:2-oxoglutarate aminotransferase, EC 2.6.1.1, 2.6.1.24, 2.6.1.42, 2.6.1.5, 2.6.1.57, 2.6.1.58, 2.6.1.60, 2.6.1.7, 2.6.1.9
   2-oxoglutarate + L-phenylalanine <-> keto-phenylpyruvate + L-glutamate  (intracellular)
   Genes: HPF32_0648

2. D-phenylalanine:acceptor oxidoreductase (deaminating), EC 1.4.99.1
   H2O + D-phenylalanine zwitterion + an oxidized electron acceptor <-> NH4(+) + keto-phenylpyruvate + AH2  (intracellular)
   Genes: HPF32_0416

3. 2-phenylacetamide amidohydrolase, EC 3.5.1.4
   H(+) + H2O + 2-phenylacetamide <-> H(+) + NH4(+) + phenylacetate  (intracellular)
   Genes: HPF32_0304

4. L-phenylalanine:NAD+ oxidoreductase (deaminating), EC 1.4.1.20, 1.4.1.9
   H2O + NAD(+) + L-phenylalanine <-> H(+) + NADH(2-) + NH4(+) + keto-phenylpyruvate  (intracellular)
   Genes: HPF32_0648

5. L-Phenylalanine:oxygen oxidoreductase (deaminating), EC 1.4.3.2
   H2O + dioxygen + L-phenylalanine <-> NH4(+) + keto-phenylpyruvate + hydrogen peroxide  (intracellular)
   Genes: HPF32_0648

6. L-phenylalanine:pyruvate aminotransferase, EC 2.6.1.58
   pyruvate + L-phenylalanine <-> keto-phenylpyruvate + L-alanine zwitterion  (intracellular)
   Genes: HPF32_0648